One subsystem of 1196172.3 (emmamglass/PATHGENN), a genome-scale metabolic model of Listeria monocytogenes serotype 4b str. 02-1289: 20 reactions and 30 genes.
The model file names no subsystems; reactions are grouped by the subsystem or pathway that their identifiers have in BiGG, VMH, KEGG or MetaCyc, so a group may be only a fragment of its pathway.
The model names genes by KEGG entries, such as lmf:LMOf2365_0302. These are probably homologs, not this organism's own genes.

1. 2-Oxosuccinamate amidohydrolase, EC 3.5.1.-, 3.5.1.3
   2-Oxosuccinamate + H2O <=> NH3 + Oxaloacetate  (cytosol)
   Genes: lmf:LMOf2365_0302 or cthm:CFE_0449 or liw:AX25_09275

2. 2-oxoglutarate-glutamate aminotransferase, EC 2.6.1.1
   2-Oxoglutarate + L-Aspartate <=> L-Glutamate + Oxaloacetate  (cytosol)
   Genes: lmf:LMOf2365_1926 or pfu:PF0522

3. GOGAT, EC 1.4.1.13
   2 L-Glutamate + NADP <=> 2-Oxoglutarate + L-Glutamine + NADPH + H+  (cytosol)
   Genes: lmf:LMOf2365_1758 or lmf:LMOf2365_1757

4. Glutamate Dehydrogenase 2, EC 1.4.1.3, 1.4.1.4
   H2O + NADP + L-Glutamate <=> NADPH + NH3 + 2-Oxoglutarate + H+  (cytosol)
   Genes: lmf:LMOf2365_1758 or lmf:LMOf2365_0589 or mbj:KQ51_01037 or dpr:Despr_2778 or lmf:LMOf2365_1757

5. ALT, EC 2.6.1.2
   2-Oxoglutarate + L-Alanine <=> Pyruvate + L-Glutamate  (cytosol)
   Genes: lrn:CMV25_06685

6. L-Alanine:NAD+ oxidoreductase (deaminating), EC 1.4.1.1
   H2O + NAD + L-Alanine <=> NADH + NH3 + Pyruvate + H+  (cytosol)
   Genes: lmf:LMOf2365_1601

7. Glucosamine--Fructose-6-Phosphate Aminotransferase (Isomerizing), EC 2.6.1.16
   L-Glutamine + D-fructose-6-phosphate <=> L-Glutamate + D-Glucosamine phosphate  (cytosol)
   Genes: fop:FNB79_05205 or pseg:D3H65_15160 or lmc:Lm4b_00754

8. GLUDC, EC 4.1.1.15
   L-Glutamate + H+ => GABA + CO2  (cytosol)
   Genes: lmf:LMOf2365_2334 or lmf:LMOf2365_2405

9. Glutamate-Ammonia Ligase, EC 6.3.1.2
   ATP + NH3 + L-Glutamate => ADP + Phosphate + L-Glutamine + H+  (cytosol)
   Genes: lmo:lmo1299

10. GLUN, EC 3.5.1.2, 3.5.1.38, 6.3.5.4
   H2O + L-Glutamine => NH3 + L-Glutamate  (cytosol)
   Genes: lmf:LMOf2365_1864 or lmf:LMOf2365_1863 or haxi:HAALTHF_04080n

11. AS, EC 6.3.5.4
   H2O + ATP + L-Aspartate + L-Glutamine => PPi + AMP + L-Glutamate + 2 H+ + L-Asparagine  (cytosol)
   Genes: lmf:LMOf2365_1687

12. ASNN, EC 3.5.1.1, 3.5.1.38
   L-Asparagine + H2O => NH3 + L-Aspartate  (cytosol)
   Genes: lmo:lmo1940 or lec:LGMK_02530

13. ARGSS, EC 6.3.4.5
   L-Aspartate + Citrulline + ATP => PPi + AMP + 2 H+ + L-Argininosuccinate  (cytosol)
   Genes: lmf:LMOf2365_2122

14. 2-(Nomega-L-arginino)succinate arginine-lyase (fumarate-forming), EC 4.3.2.1
   L-Argininosuccinate <=> L-Arginine + Fumarate  (cytosol)
   Genes: cbol:CGC65_22565 or lmf:LMOf2365_2123

15. L-Aspartate ammonia-lyase, EC 3.5.1.38, 4.3.1.1
   L-Aspartate <=> NH3 + Fumarate  (cytosol)
   Genes: nev:NTE_00759

16. L-ASPARTATE-OXIDASE-RXN, EC 1.4.3.16, 1.4.3.2
   H2O + O2 + L-Aspartate => NH3 + H2O2 + Oxaloacetate  (cytosol)
   Genes: lmf:LMOf2365_2048

17. 2-Oxoglutaramate amidohydrolase, EC 3.5.1.-, 3.5.1.111, 3.5.1.3
   2-Oxoglutaramate + H2O <=> NH3 + 2-Oxoglutarate  (cytosol)
   Genes: lmf:LMOf2365_0302 or cthm:CFE_0449 or liw:AX25_09275

18. Succinate-Semialdehyde Dehydrogenase (Nad(P)+), EC 1.2.1.16, 1.2.1.79
   4-Oxobutanoate + H2O + NADP <=> NADPH + Succinate + 2 H+  (cytosol)
   Genes: lmf:LMOf2365_0935

19. Succinate-semialdehyde dehydrogenase, EC 1.2.1.16, 1.2.1.24
   H2O + NAD + 4-Oxobutanoate <=> NADH + Succinate + 2 H+  (cytosol)
   Genes: lmf:LMOf2365_0935

20. (S)-1-Pyrroline-5-Carboxylate:Nadp+ Oxidoreductase, EC 1.5.1.12
   2 H2O + NADP + 1-Pyrroline-5-carboxylate => NADPH + L-Glutamate + H+  (cytosol)

Subsystem: Alanine, aspartate and glutamate metabolism